Lactobacillus rhamnosus L34 (Tjmoutinho/Lactobacillus): Naphthalene degradation
Organism: Lacticaseibacillus rhamnosus
7 reactions and 3 genes.
The model file names no subsystems; reactions are grouped by the subsystem or pathway that their identifiers have in BiGG, VMH, KEGG or MetaCyc, so a group may be only a fragment of its pathway.

1. rxn04723 (rxn04723_c), EC 1.2.1.-
   H2O + NAD + 3-Methylsalicylaldehyde <=> NADH + 2 H+ + 3-Methylsalicylate  (cytosol)
   Genes: 1390384_._3_._peg_._2291

2. (2-naphthyl)methanol:NAD+ oxidoreductase (rxn04736_c), EC 1.1.1.1
   NAD + (2-Naphthyl)methanol <=> NADH + H+ + 2-Naphthaldehyde  (cytosol)
   Genes: 1390384_._3_._peg_._1923 or 1390384_._3_._peg_._2856

3. rxn04737 (rxn04737_c), EC 1.2.1.-
   H2O + NAD + 2-Naphthaldehyde <=> NADH + 2 H+ + 2-Naphthoic acid  (cytosol)
   Genes: 1390384_._3_._peg_._2291

4. salicylaldehyde:NAD+ oxidoreductase (rxn02107_c), EC 1.2.1.-, 1.2.1.65
   H2O + NAD + Salicylaldehyde <=> NADH + 2 H+ + SALC  (cytosol)
   Genes: 1390384_._3_._peg_._2291

5. 1-hydroxymethylnaphthalene:NAD+ oxidoreductase (rxn04726_c), EC 1.1.1.1
   NAD + 1-Naphthalenemethanol <=> NADH + H+ + 1-Naphthaldehyde  (cytosol)
   Genes: 1390384_._3_._peg_._1923 or 1390384_._3_._peg_._2856

6. rxn04727 (rxn04727_c), EC 1.2.1.-
   H2O + NAD + 1-Naphthaldehyde <=> NADH + 2 H+ + 1-Naphthoic acid  (cytosol)
   Genes: 1390384_._3_._peg_._2291

7. rxn04744 (rxn04744_c), EC 1.2.1.-
   H2O + NAD + 4-Hydroxymethylsalicylaldehyde <=> NADH + 2 H+ + 4-Hydroxymethylsalicylate  (cytosol)
   Genes: 1390384_._3_._peg_._2291